AGORA2 Klebsiella pneumoniae VAKPC254: Galactose metabolism
Organism: Klebsiella pneumoniae VAKPC254
15 reactions and 26 genes.
Reactions are grouped by the subsystem they have in other AGORA2 strains.

reaction | equation | compartment | EC | gene rule | PMID
galactose-6-phosphate isomerase | 6-Phospho-D-galactose <=> D-Tagatose 6-phosphate | cytoplasm | 5.3.1.26 | HK37_RS01160 or WP_002888357.1 | -
Galactitol-1-phosphate dehydrogenase | Galactitol 1-phosphate + NAD+ <=> H+ + NADH + D-Tagatose 6-phosphate | cytoplasm | 1.1.1.251 | HK37_RS15690 or WP_002918123.1 or WP_002918123.1 or HK37_RS15690 | -
galactonate dehydratase | D-Galactonate => 2-Dehydro-3-deoxy-D-galactonate + H2O | cytoplasm | 4.2.1.6 | HK37_RS08880 or HK37_RS08880 | -
2-dehydro-3-deoxygalactonokinase | 2-Dehydro-3-deoxy-D-galactonate + ATP => 2-Dehydro-3-deoxy-D-galactonate 6-phosphate + ADP + H+ | cytoplasm | 2.7.1.58 | HK37_RS08890 or HK37_RS11925 | -
2-dehydro-3-deoxy-6-phosphogalactonate aldolase | 2-Dehydro-3-deoxy-D-galactonate 6-phosphate <=> Glyceraldehyde 3-phosphate + Pyruvate | cytoplasm | 4.1.2.21 | HK37_RS08885 or HK37_RS11930 or HK37_RS16175 | -
Tagatose-bisphosphate aldolase | D-Tagatose 1,6-biphosphate <=> Dihydroxyacetone phosphate + Glyceraldehyde 3-phosphate | cytoplasm | 4.1.2.40 | HK37_RS24495 | -
galactitol-1-phosphate:NAD+ oxidoreductase | Galactitol 1-phosphate + NAD+ <=> L-Tagatose 6-phosphate + NADH | cytoplasm | - | WP_002918123.1 or HK37_RS15690 | -
3-Ketolactose galactohydrolase | 3-Ketolactose + H2O <=> 3-Keto-beta-D-galactose + beta D-glucose | cytoplasm | - | HK37_RS25065 or WP_002892001.1 or HK37_RS03090 | -
b-galactosidase | H2O + Lactose => D-Galactose + D-glucose | cytoplasm | 3.2.1.23 | HK37_RS03090 or WP_002892001.1 or HK37_RS25065 or HK37_RS25065 or WP_002892001.1 or HK37_RS03090 | -
Galactokinase | ATP + D-Galactose => ADP + D-galactopyranose 1-phosphate + H+ | cytoplasm | 2.7.1.6 | WP_002895144.1 or HK37_RS19415 | -
Galactose-1-Phosphate Uridylyltransferase | D-galactopyranose 1-phosphate + H+ + UTP <=> Diphosphate + UDP-D-galactose(2-) | cytoplasm | 2.7.7.10, 2.7.7.64 | WP_002895147.1 or HK37_RS19410 | -
UDPglucose 4-Epimerase | UDPglucose <=> UDP-D-galactose(2-) | cytoplasm | 5.1.3.2 | WP_002895150.1 or HK37_RS19405 | -
UDPglucose-Hexose-1-Phosphate Uridylyltransferase | D-galactopyranose 1-phosphate + UDPglucose <=> D-Glucose 1-phosphate + UDP-D-galactose(2-) | cytoplasm | 2.7.7.12 | - | -
UTP-Glucose-1-Phosphate Uridylyltransferase | D-Glucose 1-phosphate + H+ + UTP <=> Diphosphate + UDPglucose | cytoplasm | 2.7.7.9 | WP_004899443.1 or HK37_RS11300 or HK37_RS16870 or WP_002910105.1 | -
1,4-Lactone hydroxyacylhydrolase | 1,4-Lactone + H2O <=> 4-Hydroxyacid + H+ | cytoplasm | - | WP_002910438.1 or WP_002889433.1 | -